# Aminobenzoate degradation - Roseateles sp. MS654
KEGG pathway roj00627
Organism: Roseateles sp. MS654 (Prokaryotes > Bacteria > Betaproteobacteria > Roseateles)
Projected from a reference pathway through KEGG orthologs, so not all of it need apply to this organism.
Only part of this genome's gene assignments is listed here.
Class: Metabolism > Xenobiotics biodegradation and metabolism

[Reactions]
- 3,4-Dihydroxybenzoate => 4-Carboxy-2-hydroxymuconate semialdehyde. 3,4-Dihydroxybenzoate + Oxygen <=> 4-Carboxy-2-hydroxymuconate semialdehyde (R01632, EC 1.13.11.8). Catalysed by protocatechuate 4,5-dioxygenase, alpha chain: ligA (ACO228_06965).
- 3-O-Methylgallate => 2-Pyrone-4,6-dicarboxylate. 3-O-Methylgallate + Oxygen <=> 2-Pyrone-4,6-dicarboxylate + Methanol (R04280, EC 1.13.11.8). Catalysed by protocatechuate 4,5-dioxygenase, alpha chain: ligA.
- Gallate => (1E)-4-Oxobut-1-ene-1,2,4-tricarboxylate. Gallate + Oxygen <=> (1E)-4-Oxobut-1-ene-1,2,4-tricarboxylate (R09565, EC 1.13.11.8). Catalysed by protocatechuate 4,5-dioxygenase, alpha chain: ligA.
- 3-O-Methylgallate => 4-Carboxy-2-hydroxy-6-methoxy-6-oxohexa-2,4-dienoate. 3-O-Methylgallate + Oxygen <=> 4-Carboxy-2-hydroxy-6-methoxy-6-oxohexa-2,4-dienoate (R09272, EC 1.13.11.8). Catalysed by protocatechuate 4,5-dioxygenase, alpha chain: ligA.
- 3-Hydroxyaminophenol <=> Aminohydroquinone (R06988, EC 5.4.4.3). Catalysed by 3-(hydroxyamino)phenol mutase: glnA (ACO228_00620).
- 3-Hydroxyaminophenol <=> 4-Aminocatechol (R09284, EC 5.4.4.3). Catalysed by 3-(hydroxyamino)phenol mutase: glnA.
